MetaCyc:seleno-amino acid biosynthesis (plants) in an organism or community that the file does not name
Subsystem of Model Exported from COBRA Toolbox (emilpaulitz/PCM), a genome-scale metabolic model of an organism or community that the file does not name. It holds 3 reactions and 3 genes.

reaction | equation | compartment | EC | gene rule | PMID
acetyl-CoA:L-serine O-acetyltransferase | [FA0705] CoA 2:0 [Acetyl coenzyme A] + Serine => CoA + O-Acetyl-L-serine | chloroplast | 2.3.1.30 | - | -
O3-Acetyl-L-serine acetate-lyase (adding hydrogen sulfide) | O-Acetyl-L-serine + Hydrogen selenide => Acetate + H+, proton + L-Selenocysteine | chloroplast | 2.5.1.47 | EPI10_017746 | -
5-methyltetrahydropteroyltri-L-glutamate:L-selenohomocysteine Se-methyltransferase | 5-Methyltetrahydropteroyltri-L-glutamate + Selenohomocysteine => Tetrahydropteroyltri-L-glutamate + L-Selenomethionine | chloroplast | 2.1.1.14 | lcl_SMMG02000005.1_prot_KAA3473279.1_2954 or lcl_SMMG02000006.1_prot_KAA3468593.1_418 | -

Genes: EPI10_017746, lcl_SMMG02000005.1_prot_KAA3473279.1_2954, lcl_SMMG02000006.1_prot_KAA3468593.1_418